One subsystem of SRR9206125.asm1 (Gibbons-Lab/2021_microbiome_course_data), a genome-scale metabolic model of an organism or community that the file does not name: 8 reactions and 5 genes.
The model file names no subsystems; reactions are grouped by the subsystem or pathway that their identifiers have in BiGG, VMH, KEGG or MetaCyc, so a group may be only a fragment of its pathway.

- 2 Undecaprenyl-diphospho-N-acetylmuramoyl-(N-acetylglucosamine)-L-ala-D-glu-meso-2,6-diaminopimeloyl-D-ala-D-ala [cytosol] -> 2 H+ [cytosol] + Two linked disacharide pentapeptide murein units (uncrosslinked, middle of chain) [periplasm] + 2 Undecaprenyl diphosphate [cytosol]. Murein polymerizing transglycosylase, encoded by k141_0_8 or k141_16_14 or k141_26_21 or (k141_0_8 and k141_16_14) or (k141_0_8 and k141_26_21).
- Two linked disacharide pentapeptide murein units (uncrosslinked, middle of chain) -> D-Alanine + Two disacharide linked murein units, pentapeptide crosslinked tetrapeptide (A2pm->D-ala) (middle of chain) in the periplasm. Murein crosslinking transpeptidase 1A:(A2pm->D-ala) (periplasm), encoded by k141_0_7 or k141_16_14 or k141_41_134 or (k141_16_14 and k141_41_134).
- H2O + Two disacharide linked murein units, pentapeptide crosslinked tetrapeptide (A2pm->D-ala) (middle of chain) -> D-Alanyl-D-alanine + Two disacharide linked murein units, tripeptide crosslinked tetrapeptide (A2pm->D-ala) (middle of chain) in the periplasm. Murein L,D-carboxypeptidase (murein5px4p) (periplasm) (EC 3.4.17.13), no gene assigned.
- Two linked disacharide pentapeptide murein units (uncrosslinked, middle of chain) -> D-Alanyl-D-alanine + Two disacharide linked murein units, pentapeptide corsslinked tripeptide (A2pm->A2pm) (middle of chain) in the periplasm. Murein crosslinking transpeptidase 1B:(A2pm->A2pm) (periplasm), encoded by k141_0_7 or k141_16_14 or k141_41_134.
- H2O + Two disacharide linked murein units, pentapeptide corsslinked tripeptide (A2pm->A2pm) (middle of chain) -> D-Alanyl-D-alanine + Two disacharide linked murein units, tripeptide crosslinked tripeptide (A2pm->A2pm) (middle of chain) in the periplasm. Murein L,D-carboxypeptidase (murein5px3p) (periplasm) (EC 3.4.17.13), no gene assigned.
- Two linked disacharide pentapeptide murein units (uncrosslinked, middle of chain) [periplasm] + Undecaprenyl-diphospho-N-acetylmuramoyl-(N-acetylglucosamine)-L-ala-D-glu-meso-2,6-diaminopimeloyl-D-ala-D-ala [cytosol] -> H+ [cytosol] + Three linked disacharide pentapeptide murein units (uncrosslinked, middle of chain) [periplasm] + Undecaprenyl diphosphate [cytosol]. Murein polymerizing transglycosylase 2 (three linked units), encoded by k141_0_8 or k141_16_14 or k141_26_21 or (k141_0_8 and k141_16_14) or (k141_0_8 and k141_26_21).
- Three linked disacharide pentapeptide murein units (uncrosslinked, middle of chain) -> 2 D-Alanine + Three disacharide linked murein units (pentapeptide crosslinked tetrapeptide (A2pm->D-ala) tetrapeptide corsslinked tetrapeptide (A2pm->D-ala)) (middle of chain) in the periplasm. Murein crosslinking transpeptidase 1A:(A2pm->D-ala) (periplasm), encoded by k141_0_7 or k141_16_14 or k141_41_134 or (k141_16_14 and k141_41_134).
- H2O + Three disacharide linked murein units (pentapeptide crosslinked tetrapeptide (A2pm->D-ala) tetrapeptide corsslinked tetrapeptide (A2pm->D-ala)) (middle of chain) -> D-Alanine + Three disacharide linked murein units (tetrapeptide crosslinked tetrapeptide (A2pm->D-ala) & tetrapeptide corsslinked tetrapeptide (A2pm->D-ala)) (middle of chain) in the periplasm. Murein D,D-carboxypeptidase (murein5px4px4p) (periplasm) (EC 3.4.16.4), no gene assigned.

Genes: k141_0_7, k141_16_14, k141_41_134, k141_0_8, k141_26_21

Subsystem: Murein Biosynthesis